bin11_IDBA_re-assembly_contigs.fa_assembly.RAST.mdl (vicru93/Community-scale-metabolic-modelling-in-AD): Pantothenate and CoA biosynthesis
Organism: an organism or community that the file does not name
11 reactions and 13 genes.
The model file names no subsystems; reactions are grouped by the subsystem or pathway that their identifiers have in BiGG, VMH, KEGG or MetaCyc, so a group may be only a fragment of its pathway.

1. (R)-Pantoate:NADP+ 2-oxidoreductase (rxn01790_c0), EC 1.1.1.169
   NADP + Pantoate ⇌ NADPH + H+ + 2-Dehydropantoate  (cytosol)
   Genes: bin11_IDBA_re-assembly_contigs.fa_assembly.RAST.CDS.2469_mRNA and bin11_IDBA_re-assembly_contigs.fa_assembly.RAST.CDS.2469

2. 2,3-Dihydroxy-3-methylbutanoate:NADP+ oxidoreductase (isomerizing) (rxn02186_c0), EC 1.1.1.86
   NADPH + H+ + ALCTT ⇌ NADP + 2,3-Dihydroxy-isovalerate  (cytosol)
   Genes: bin11_IDBA_re-assembly_contigs.fa_assembly.RAST.CDS.1964

3. 2,3-Dihydroxy-3-methylbutanoate hydro-lyase (rxn00898_c0), EC 4.2.1.9
   2,3-Dihydroxy-isovalerate → H2O + 3-Methyl-2-oxobutanoate  (cytosol)
   Genes: bin11_IDBA_re-assembly_contigs.fa_assembly.RAST.CDS.2245_mRNA and bin11_IDBA_re-assembly_contigs.fa_assembly.RAST.CDS.2245

4. ATP:(R)-pantoate 4-phosphotransferase (rxn16217_c0), EC 2.7.1.169
   ATP + Pantoate ⇌ ADP + H+ + (2R)-2-hydroxy-3,3-dimethyl-4-(phosphonatooxy)butanoate  (cytosol)
   Genes: bin11_IDBA_re-assembly_contigs.fa_assembly.RAST.CDS.2170

5. (R)-4-phosphopantoate:beta-alanine ligase (AMP-forming) (rxn16218_c0), EC 6.3.2.36
   ATP + beta-Alanine + (2R)-2-hydroxy-3,3-dimethyl-4-(phosphonatooxy)butanoate → PPi + AMP + 2 H+ + 4-phosphopantothenate  (cytosol)
   Genes: bin11_IDBA_re-assembly_contigs.fa_assembly.RAST.CDS.2171_mRNA and bin11_IDBA_re-assembly_contigs.fa_assembly.RAST.CDS.2171

6. (R)-4'-Phosphopantothenate:L-cysteine ligase (rxn09177_c0), EC 6.3.2.5
   CTP + L-Cysteine + 4-phosphopantothenate → PPi + CMP + 2 H+ + (R)-4'-Phosphopantothenoyl-L-cysteine  (cytosol)
   Genes: bin11_IDBA_re-assembly_contigs.fa_assembly.RAST.CDS.2169

7. N-[(R)-4'-Phosphopantothenoyl]-L-cysteine carboxy-lyase (rxn02341_c0), EC 4.1.1.36
   H+ + (R)-4'-Phosphopantothenoyl-L-cysteine → CO2 + Phosphopantetheine  (cytosol)
   Genes: bin11_IDBA_re-assembly_contigs.fa_assembly.RAST.CDS.2169

8. ATP:pantetheine-4'-phosphate adenylyltransferase (rxn02175_c0), EC 2.7.7.3
   ATP + Phosphopantetheine → PPi + Dephospho-CoA  (cytosol)
   Genes: bin11_IDBA_re-assembly_contigs.fa_assembly.RAST.CDS.139 and bin11_IDBA_re-assembly_contigs.fa_assembly.RAST.CDS.139_mRNA

9. ATP:dephospho-CoA 3'-phosphotransferase (rxn00100_c0), EC 2.7.1.24
   ATP + Dephospho-CoA → ADP + CoA + H+  (cytosol)
   Genes: bin11_IDBA_re-assembly_contigs.fa_assembly.RAST.CDS.2400 and bin11_IDBA_re-assembly_contigs.fa_assembly.RAST.CDS.2400_mRNA

10. (R)-4'-Phosphopantothenate:L-cysteine ligase (rxn12512_c0), EC 6.3.2.5, 6.3.2.51
   ATP + L-Cysteine + 4-phosphopantothenate → PPi + AMP + 2 H+ + (R)-4'-Phosphopantothenoyl-L-cysteine  (cytosol)
   Genes: bin11_IDBA_re-assembly_contigs.fa_assembly.RAST.CDS.2169

11. CoA:apo-[acyl-carrier-protein] pantetheinephosphotransferase (rxn06023_c0), EC 2.7.8.-, 2.7.8.7
   CoA + apo-ACP → Adenosine 3-5-bisphosphate + ACP  (cytosol)

Genes: bin11_IDBA_re-assembly_contigs.fa_assembly.RAST.CDS.2169, bin11_IDBA_re-assembly_contigs.fa_assembly.RAST.CDS.2245_mRNA, bin11_IDBA_re-assembly_contigs.fa_assembly.RAST.CDS.2245, bin11_IDBA_re-assembly_contigs.fa_assembly.RAST.CDS.2400, bin11_IDBA_re-assembly_contigs.fa_assembly.RAST.CDS.2400_mRNA, bin11_IDBA_re-assembly_contigs.fa_assembly.RAST.CDS.139, bin11_IDBA_re-assembly_contigs.fa_assembly.RAST.CDS.139_mRNA, bin11_IDBA_re-assembly_contigs.fa_assembly.RAST.CDS.2469_mRNA, bin11_IDBA_re-assembly_contigs.fa_assembly.RAST.CDS.2469, bin11_IDBA_re-assembly_contigs.fa_assembly.RAST.CDS.1964, bin11_IDBA_re-assembly_contigs.fa_assembly.RAST.CDS.2171_mRNA, bin11_IDBA_re-assembly_contigs.fa_assembly.RAST.CDS.2171, bin11_IDBA_re-assembly_contigs.fa_assembly.RAST.CDS.2170